One subsystem of Lreu_ra_ke (Lactobacillus_reuteri_MM41A_GEM), a genome-scale metabolic model of Limosilactobacillus reuteri: 56 reactions and 29 genes.

1. cytidine-5'-monophosphate phosphohydrolase
   H2O + CMP → Orthophosphate + Cytidine  (unknownCompartment1)
   Genes: MBLCLPDI_01158
   Note: Included by getKEGGModelFromOrganism (using HMMs)

2. ATP:cytidine 5'-phosphotransferase
   ATP + Cytidine ⇌ ADP + CMP  (unknownCompartment1)
   Genes: MBLCLPDI_01350
   Note: Included by getKEGGModelFromOrganism (using HMMs)

3. UTP:cytidine 5'-phosphotransferase
   UTP + Cytidine ⇌ UDP + CMP  (unknownCompartment1)
   Genes: MBLCLPDI_01350
   Note: Included by getKEGGModelFromOrganism (using HMMs)

4. GTP:cytidine 5'-phosphotransferase
   GTP + Cytidine ⇌ GDP + CMP  (unknownCompartment1)
   Genes: MBLCLPDI_01350
   Note: Included by getKEGGModelFromOrganism (using HMMs)

5. ITP:cytidine 5'-phosphotransferase
   ITP + Cytidine ⇌ CMP + IDP  (unknownCompartment1)
   Genes: MBLCLPDI_01350
   Note: Included by getKEGGModelFromOrganism (using HMMs)

6. ITP:uridine 5'-phosphotransferase
   ITP + Uridine ⇌ IDP + UMP  (unknownCompartment1)
   Genes: MBLCLPDI_01350
   Note: Included by getKEGGModelFromOrganism (using HMMs)

7. ATP:UMP phosphotransferase
   ATP + UMP ⇌ ADP + UDP  (unknownCompartment1)
   Genes: MBLCLPDI_00850 or MBLCLPDI_00771
   Note: Included by getKEGGModelFromOrganism (using HMMs)

8. uridine 5'-monophosphate phosphohydrolase
   H2O + UMP → Orthophosphate + Uridine  (unknownCompartment1)
   Genes: MBLCLPDI_01158
   Note: Included by getKEGGModelFromOrganism (using HMMs)

9. ATP:uridine 5'-phosphotransferase
   ATP + Uridine ⇌ ADP + UMP  (unknownCompartment1)
   Genes: MBLCLPDI_01350
   Note: Included by getKEGGModelFromOrganism (using HMMs)

10. orotidine-5'-phosphate carboxy-lyase (UMP-forming)
   Orotidine 5'-phosphate ⇌ CO2 + UMP  (unknownCompartment1)
   Genes: MBLCLPDI_00132
   Note: Included by getKEGGModelFromOrganism (using HMMs)

11. UMP:diphosphate phospho-alpha-D-ribosyltransferase
   Diphosphate + UMP ⇌ Uracil + 5-Phospho-alpha-D-ribose 1-diphosphate  (unknownCompartment1)
   Genes: MBLCLPDI_00505 or MBLCLPDI_00076
   Note: Included by getKEGGModelFromOrganism (using HMMs)

12. Cytosine aminohydrolase
   H2O + Cytosine ⇌ Ammonia + Uracil  (unknownCompartment1)
   Genes: MBLCLPDI_00276
   Note: Included by getKEGGModelFromOrganism (using HMMs)

13. 5,6-dihydrouracil:NAD+ oxidoreductase
   NAD+ + 5,6-Dihydrouracil ⇌ NADH + H+ + Uracil  (unknownCompartment1)
   Genes: MBLCLPDI_01446 or MBLCLPDI_01447
   Note: Included by getKEGGModelFromOrganism (using HMMs)

14. uridine:phosphate alpha-D-ribosyltransferase
   Orthophosphate + Uridine ⇌ Uracil + alpha-D-Ribose 1-phosphate  (unknownCompartment1)
   Genes: MBLCLPDI_00119
   Note: Included by getKEGGModelFromOrganism (using HMMs)

15. deoxyuridine:orthophosphate 2-deoxy-D-ribosyltransferase;
   Orthophosphate + Deoxyuridine ⇌ Uracil + 2-Deoxy-D-ribose 1-phosphate  (unknownCompartment1)
   Genes: MBLCLPDI_00119 or MBLCLPDI_00120
   Note: Included by getKEGGModelFromOrganism (using HMMs)

16. thymidine:phosphate deoxy-alpha-D-ribosyltransferase
   Orthophosphate + Thymidine ⇌ Thymine + 2-Deoxy-D-ribose 1-phosphate  (unknownCompartment1)
   Genes: MBLCLPDI_00119
   Note: Included by getKEGGModelFromOrganism (using HMMs)

17. (R)-5,6-dihydrothymine:NAD+ oxidoreductase
   NAD+ + (R)-5,6-Dihydrothymine ⇌ NADH + H+ + Thymine  (unknownCompartment1)
   Genes: MBLCLPDI_01446 or MBLCLPDI_01447
   Note: Included by getKEGGModelFromOrganism (using HMMs)

18. cytidine:orthophosphate alpha-D-ribosyltransferase
   Orthophosphate + Cytidine ⇌ Cytosine + alpha-D-Ribose 1-phosphate  (unknownCompartment1)
   Genes: MBLCLPDI_00119
   Note: Included by getKEGGModelFromOrganism (using HMMs)

19. Cytidine ribohydrolase
   H2O + Cytidine ⇌ D-Ribose + Cytosine  (unknownCompartment1)
   Genes: MBLCLPDI_00963 or MBLCLPDI_00108
   Note: Included by getKEGGModelFromOrganism (using HMMs)

20. Orotidine-5'-phosphate:diphosphate phospho-alpha-D-ribosyl-transferase
   Diphosphate + Orotidine 5'-phosphate ⇌ 5-Phospho-alpha-D-ribose 1-diphosphate + Orotate  (unknownCompartment1)
   Genes: MBLCLPDI_00133
   Note: Included by getKEGGModelFromOrganism (using HMMs)

21. (S)-dihydroorotate:NAD+ oxidoreductase
   NAD+ + (S)-Dihydroorotate ⇌ NADH + H+ + Orotate  (unknownCompartment1)
   Genes: MBLCLPDI_00131
   Note: Included by getKEGGModelFromOrganism (using HMMs)

22. UTP:uridine 5'-phosphotransferase
   UTP + Uridine ⇌ UDP + UMP  (unknownCompartment1)
   Genes: MBLCLPDI_01350
   Note: Included by getKEGGModelFromOrganism (using HMMs)

23. GTP:uridine 5'-phosphotransferase
   GTP + Uridine ⇌ GDP + UMP  (unknownCompartment1)
   Genes: MBLCLPDI_01350
   Note: Included by getKEGGModelFromOrganism (using HMMs)

24. dATP:uridine 5'-phosphotransferase
   dATP + Uridine ⇌ UMP + dADP  (unknownCompartment1)
   Genes: MBLCLPDI_01350
   Note: Included by getKEGGModelFromOrganism (using HMMs)

25. dGTP:uridine 5'-phosphotransferase
   dGTP + Uridine ⇌ UMP + dGDP  (unknownCompartment1)
   Genes: MBLCLPDI_01350
   Note: Included by getKEGGModelFromOrganism (using HMMs)

26. dTTP:uridine 5'-phosphotransferase
   Uridine + dTTP ⇌ UMP + dTDP  (unknownCompartment1)
   Genes: MBLCLPDI_01350
   Note: Included by getKEGGModelFromOrganism (using HMMs)

27. dCTP:uridine 5'-phosphotransferase
   Uridine + dCTP ⇌ UMP + dCDP  (unknownCompartment1)
   Genes: MBLCLPDI_01350
   Note: Included by getKEGGModelFromOrganism (using HMMs)

28. dUTP:uridine 5'-phosphotransferase
   Uridine + dUTP ⇌ UMP + dUDP  (unknownCompartment1)
   Genes: MBLCLPDI_01350
   Note: Included by getKEGGModelFromOrganism (using HMMs)

29. ATP:dUMP phosphotransferase
   ATP + dUMP ⇌ ADP + dUDP  (unknownCompartment1)
   Genes: MBLCLPDI_00359
   Note: Included by getKEGGModelFromOrganism (using HMMs)

30. dUTP:cytidine 5'-phosphotransferase
   dUTP + Cytidine ⇌ CMP + dUDP  (unknownCompartment1)
   Genes: MBLCLPDI_01350
   Note: Included by getKEGGModelFromOrganism (using HMMs)

31. ATP:dCMP phosphotransferase
   ATP + dCMP ⇌ ADP + dCDP  (unknownCompartment1)
   Genes: MBLCLPDI_00850
   Note: Included by getKEGGModelFromOrganism (using HMMs)

32. 2'-Deoxycytidine diphosphate:oxidized-thioredoxin 2'-oxidoreductase
   H2O + Thioredoxin disulfide + dCDP ⇌ CDP + Thioredoxin  (unknownCompartment1)
   Genes: MBLCLPDI_00352 or MBLCLPDI_00351
   Note: Included by getKEGGModelFromOrganism (using HMMs)

33. ATP:CMP phosphotransferase
   ATP + CMP ⇌ ADP + CDP  (unknownCompartment1)
   Genes: MBLCLPDI_00850
   Note: Included by getKEGGModelFromOrganism (using HMMs)

34. 2'-Deoxyuridine 5'-diphosphate:oxidized-thioredoxin 2'-oxidoreductase
   UDP + Thioredoxin → H2O + Thioredoxin disulfide + dUDP  (unknownCompartment1)
   Genes: MBLCLPDI_00352 or MBLCLPDI_00351
   Note: Included by getKEGGModelFromOrganism (using HMMs)

35. dCTP:cytidine 5'-phosphotransferase
   dCTP + Cytidine ⇌ CMP + dCDP  (unknownCompartment1)
   Genes: MBLCLPDI_01350
   Note: Included by getKEGGModelFromOrganism (using HMMs)

36. ATP:dTMP phosphotransferase
   ATP + dTMP ⇌ ADP + dTDP  (unknownCompartment1)
   Genes: MBLCLPDI_00359
   Note: Included by getKEGGModelFromOrganism (using HMMs)

37. dTTP:cytidine 5'-phosphotransferase
   dTTP + Cytidine ⇌ CMP + dTDP  (unknownCompartment1)
   Genes: MBLCLPDI_01350
   Note: Included by getKEGGModelFromOrganism (using HMMs)

38. dGTP:cytidine 5'-phosphotransferase
   dGTP + Cytidine ⇌ CMP + dGDP  (unknownCompartment1)
   Genes: MBLCLPDI_01350
   Note: Included by getKEGGModelFromOrganism (using HMMs)

39. dATP:cytidine 5'-phosphotransferase
   dATP + Cytidine ⇌ CMP + dADP  (unknownCompartment1)
   Genes: MBLCLPDI_01350
   Note: Included by getKEGGModelFromOrganism (using HMMs)

40. UTP:ammonia ligase (ADP-forming)
   ATP + Ammonia + UTP ⇌ ADP + Orthophosphate + CTP  (unknownCompartment1)
   Genes: MBLCLPDI_00248
   Note: Included by getKEGGModelFromOrganism (using HMMs)

41. UTP:L-glutamine amido-ligase (ADP-forming)
   H2O + ATP + L-Glutamine + UTP ⇌ ADP + Orthophosphate + L-Glutamate + CTP  (unknownCompartment1)
   Genes: MBLCLPDI_00248
   Note: Included by getKEGGModelFromOrganism (using HMMs)

42. HCO3-:L-glutamine amido-ligase (ADP-forming, carbamate-phosphorylating)
   H2O + 2 ATP + L-Glutamine + HCO3- ⇌ 2 ADP + Orthophosphate + L-Glutamate + Carbamoyl phosphate  (unknownCompartment1)
   Genes: MBLCLPDI_00090 or MBLCLPDI_01018 or MBLCLPDI_00091 or MBLCLPDI_01017
   Note: Included by getKEGGModelFromOrganism (using HMMs)

43. carbamoyl-phosphate:L-aspartate carbamoyltransferase
   L-Aspartate + Carbamoyl phosphate ⇌ Orthophosphate + N-Carbamoyl-L-aspartate  (unknownCompartment1)
   Genes: MBLCLPDI_00129 or MBLCLPDI_00090
   Note: Included by getKEGGModelFromOrganism (using HMMs)

44. (S)-dihydroorotate amidohydrolase
   H2O + (S)-Dihydroorotate ⇌ N-Carbamoyl-L-aspartate  (unknownCompartment1)
   Genes: MBLCLPDI_00130 or MBLCLPDI_00090
   Note: Included by getKEGGModelFromOrganism (using HMMs)

45. CTP:formate 2'-oxidoreductase
   Formate + CTP ⇌ H2O + CO2 + dCTP  (unknownCompartment1)
   Genes: MBLCLPDI_01454
   Note: Included by getKEGGModelFromOrganism (using HMMs)

46. 5-Methylcytosine aminohydrolase
   H2O + 5-Methylcytosine → Ammonia + Thymine  (unknownCompartment1)
   Genes: MBLCLPDI_00276
   Note: Included by getKEGGModelFromOrganism (using HMMs)

47. 2'-deoxycytidine 5'-monophosphate phosphohydrolase
   H2O + dCMP → Orthophosphate + Deoxycytidine  (unknownCompartment1)
   Genes: MBLCLPDI_01158
   Note: Included by getKEGGModelFromOrganism (using HMMs)

48. 2',3'-Cyclic UMP 3'-nucleotidohydrolase
   H2O + 2',3'-Cyclic UMP → 3'-UMP  (unknownCompartment1)
   Genes: MBLCLPDI_01158
   Note: Included by getKEGGModelFromOrganism (using HMMs)

49. Uridine 3'-monophosphate phosphohydrolase
   H2O + 3'-UMP → Orthophosphate + Uridine  (unknownCompartment1)
   Genes: MBLCLPDI_01158
   Note: Included by getKEGGModelFromOrganism (using HMMs)

50. 2',3'-Cyclic CMP 3'-nucleotidohydrolase
   H2O + 2',3'-Cyclic CMP → 3'-CMP  (unknownCompartment1)
   Genes: MBLCLPDI_01158
   Note: Included by getKEGGModelFromOrganism (using HMMs)

51. Cytidine 3'-phosphate phosphohydrolase
   H2O + 3'-CMP → Orthophosphate + Cytidine  (unknownCompartment1)
   Genes: MBLCLPDI_01158
   Note: Included by getKEGGModelFromOrganism (using HMMs)

52. UTP:formate 2'-oxidoreductase
   Formate + UTP → H2O + CO2 + dUTP  (unknownCompartment1)
   Genes: MBLCLPDI_01454
   Note: Included by getKEGGModelFromOrganism (using HMMs)

53. dUTP nucleotidohydrolase
   H2O + dUTP ⇌ Diphosphate + dUMP  (unknownCompartment1)
   Genes: MBLCLPDI_00592
   Note: Included by getKEGGModelFromOrganism (using HMMs)

54. 5,10-Methylenetetrahydrofolate:dUMP C-methyltransferase
   5,10-Methylenetetrahydrofolate + dUMP ⇌ dTMP + Dihydrofolate  (unknownCompartment1)
   Genes: MBLCLPDI_00857
   Note: Included by getKEGGModelFromOrganism (using HMMs)

55. thymidylate 5'-phosphohydrolase
   H2O + dTMP ⇌ Orthophosphate + Thymidine  (unknownCompartment1)
   Genes: MBLCLPDI_01158
   Note: Included by getKEGGModelFromOrganism (using HMMs)

56. 2'-deoxyuridine 5'-monophosphate phosphohydrolase
   H2O + dUMP → Orthophosphate + Deoxyuridine  (unknownCompartment1)
   Genes: MBLCLPDI_01158
   Note: Included by getKEGGModelFromOrganism (using HMMs)

Genes: MBLCLPDI_00850, MBLCLPDI_00771, MBLCLPDI_01158, MBLCLPDI_01350, MBLCLPDI_00248, MBLCLPDI_00090, MBLCLPDI_01018, MBLCLPDI_00091, MBLCLPDI_01017, MBLCLPDI_00132, MBLCLPDI_00505, MBLCLPDI_00076, MBLCLPDI_00276, MBLCLPDI_01446, MBLCLPDI_01447, MBLCLPDI_00129, MBLCLPDI_00119, MBLCLPDI_00131, MBLCLPDI_00133, MBLCLPDI_00130, MBLCLPDI_00352, MBLCLPDI_00351, MBLCLPDI_00359, MBLCLPDI_00592, MBLCLPDI_00857, MBLCLPDI_00963, MBLCLPDI_00108, MBLCLPDI_00120, MBLCLPDI_01454

Subsystem: Pyrimidine metabolism